One subsystem of 1965551.0 (lanl/friendlyNets), a genome-scale metabolic model of Faecalibacterium sp. An122: 5 reactions and 3 genes.
The model file names no subsystems; reactions are grouped by the subsystem or pathway that their identifiers have in BiGG, VMH, KEGG or MetaCyc, so a group may be only a fragment of its pathway.

reaction | equation | compartment | EC | gene rule | PMID
sn-Glycero-3-phosphocholine glycerophosphohydrolase | Glycerophosphocholine + H2O → Choline + H+ + Glycerol-3-phosphate | cytosol | 3.1.4.2, 3.1.4.46 | WP_087385497.1 or WP_087383261.1 | -
sn-Glycerol-3-phosphate:NADP+ 2-oxidoreductase | NADP + Glycerol-3-phosphate ⇌ Glycerone-phosphate + NADPH + H+ | cytosol | 1.1.1.94 | WP_087383026.1 | -
sn-Glycerol-3-phosphate:NAD+ 2-oxidoreductase | NAD + Glycerol-3-phosphate ⇌ NADH + H+ + Glycerone-phosphate | cytosol | 1.1.1.8, 1.1.1.94 | WP_087383026.1 | -
CTP:sn-glycerol-3-phosphate cytidylyltransferase | CTP + Glycerol-3-phosphate → PPi + CDPglycerol | cytosol | 2.7.7.39 | - | -
sn-Glycero-3-phosphoethanolamine glycerophosphohydrolase | H2O + Glycerophosphoethanolamine → Aminoethanol + H+ + Glycerol-3-phosphate | cytosol | 3.1.4.2, 3.1.4.46 | WP_087385497.1 or WP_087383261.1 | -

Subsystem: Glycerophospholipid metabolism